nanno_CCMP537_ori (svooss/iSO1949_N_oceanica-GEM): Glyoxylate metabolism;Pyruvate metabolism
Organism: an organism or community that the file does not name
3 reactions and 2 genes.

1. malate synthase, chloroplast (MALSh), EC 2.3.3.9
   Acetyl-CoA + Glyoxylate + H2O -> CoA + H+ + L-Malate  (H)
   Genes: evm.model.NODE_1293_length_138555_cov_23.791967.19 or NSV4U002748.m.18883

2. malate synthase, mitochondrial (MALSm), EC 2.3.3.9
   Acetyl-CoA + Glyoxylate + H2O -> CoA + H+ + L-Malate  (mitochondrion)
   Genes: evm.model.NODE_1293_length_138555_cov_23.791967.19 or NSV4U002748.m.18883

3. malate synthase, glyoxysomal (MALSx)
   Acetyl-CoA + Glyoxylate + H2O -> CoA + H+ + L-Malate  (peroxisome)
   Genes: evm.model.NODE_1293_length_138555_cov_23.791967.19 or NSV4U002748.m.18883

Genes: evm.model.NODE_1293_length_138555_cov_23.791967.19, NSV4U002748.m.18883